One subsystem of AGORA2 Escherichia coli 5 0959, a genome-scale metabolic model of Escherichia coli 5 0959, version 2.01: 31 reactions and 29 genes.

reaction | equation | compartment | EC | gene rule | PMID
Glucosyltransferase IV, reversible | phosphate + Sucrose ⇌ D-Fructose + D-Glucose 1-phosphate | cytosol | 2.4.1.- | WP_000810505.1 | -
3-deoxy-D-manno-octulosonic-acid 8-phosphate synthease, reversible | D-Arabinose 5-phosphate + H2O + Phosphoenolpyruvate ⇌ 3-Deoxy-D-manno-octulosonate 8-phosphate + phosphate | cytosol | 2.5.1.55 | EC50959_RS01175 | -
3-deoxy-manno-octulosonate-8-phosphatase | H2O + 3-Deoxy-D-manno-octulosonate 8-phosphate → 3-Deoxy-D-manno-2-octulosonate + phosphate | cytosol | 3.1.3.45 | EC50959_RS19290 | -
3-deoxy-manno-octulosonate cytidylyltransferase | CTP + 3-Deoxy-D-manno-2-octulosonate → CMP-3-deoxy-D-manno-octulosonate + Diphosphate | cytosol | 2.7.7.38 | (WP_000011601.1 or EC50959_RS11530) or (EC50959_RS02530 or WP_000922446.1 or EC50959_RS15105) | -
3-deoxy-D-manno-octulosonic acid transferase | CMP-3-deoxy-D-manno-octulosonate + KDO-lipid IV(A) ⇌ CMP + H+ + KDO(2)-lipid IV(A) | cytosol | 2.4.99.13 | - | -
Endotoxin Synthesis (lauroyl transferase) | Dodecanoyl-ACP (n-C12:0ACP) + KDO(2)-lipid IV(A) → acyl carrier protein + KDO(2)-lipid IV(A) with laurate | cytosol | 2.3.1.- | EC50959_RS04650 or EC50959_RS07800 or EC50959_RS24330 or EC50959_RS02075 | -
Endotoxin Synthesis (myristoyl transferase) | KDO(2)-lipid IV(A) with laurate + Myristoyl-ACP (n-C14:0ACP) → acyl carrier protein + KDO(2)-lipid (A) | cytosol | 2.3.1.- | - | -
heptosyltransferase I (LPS core synthesis) | ADP-L-glycero-D-manno-heptose + KDO(2)-lipid (A) → ADP + H+ + heptosyl-kdo2-lipidA | cytosol | 2.4.1.- | EC50959_RS21270 | -
heptosyltransferase II (LPS core synthesis) | ADP-L-glycero-D-manno-heptose + heptosyl-kdo2-lipidA → ADP + H+ + heptosyl-heptosyl-kdo2-lipidA | cytosol | 2.4.1.- | EC50959_RS21265 | -
LPS heptose kinase I (LPS core synthesis) | ATP + heptosyl-heptosyl-kdo2-lipidA → ADP + H+ + phospho-heptosyl-heptosyl-kdo2-lipidA | cytosol | 2.7.1.166 | EC50959_RS21305 | -
heptosyltransferase III (LPS core synthesis) | ADP-L-glycero-D-manno-heptose + phospho-heptosyl-heptosyl-kdo2-lipidA → ADP + H+ + heptosyl-phospho-heptosyl-heptosyl-kdo2-lipidA | cytosol | 2.4.1.- | EC50959_RS21315 | -
LPS heptose kinase II (LPS core synthesis) | ATP + heptosyl-phospho-heptosyl-heptosyl-kdo2-lipidA → ADP + H+ + phospho-heptosyl-phospho-heptosyl-heptosyl-kdo2-lipidA | cytosol | 2.7.1.167 | EC50959_RS21290 | -
3-deoxy-D-manno-octulosonic acid transferase III (LPS core biosynthesis) | CMP-3-deoxy-D-manno-octulosonate + phospho-heptosyl-phospho-heptosyl-heptosyl-kdo2-lipidA → CMP + H+ + kdo-phospho-heptosyl-phospho-heptosyl-heptosyl-kdo2-lipidA | cytosol | 2.4.99.12 | - | -
rhamnosyltransferase I (LPS core biosynthesis) | dTDP-L-rhamnose + kdo-phospho-heptosyl-phospho-heptosyl-heptosyl-kdo2-lipidA → dTDP + H+ + inner core oligosaccharide lipid A (E coli) | cytosol | 2.4.1.- | - | -
glucosyltransferase I (LPS core synthesis) | inner core oligosaccharide lipid A (E coli) + UDPglucose → glucosyl-inner core oligosaccharide lipid A + H+ + UDP | cytosol | 2.4.1.- | EC50959_RS21310 | -
galactosyltransferase I (LPS core synthesis) | glucosyl-inner core oligosaccharide lipid A + UDPglucose → galactosyl-glucosyl-inner core oligosaccharide lipid A + H+ + UDP | cytosol | 2.4.1.- | - | -
glucosyltransferase II (LPS core synthesis) | galactosyl-glucosyl-inner core oligosaccharide lipid A + UDPglucose → glucosyl-galactosyl-glucosyl-inner core oligosaccharide lipid A + H+ + UDP | cytosol | 2.4.1.- | - | -
glucosyltransferase III (LPS core synthesis) | glucosyl-galactosyl-glucosyl-inner core oligosaccharide lipid A + UDPglucose → glucosyl-glucosyl-galactosyl-glucosyl-inner core oligosaccharide lipid A + H+ + UDP | cytosol | 2.4.1.- | EC50959_RS21285 | -
heptosyltransferase IV (LPS core synthesis) | ADP-L-glycero-D-manno-heptose + glucosyl-glucosyl-galactosyl-glucosyl-inner core oligosaccharide lipid A → ADP + core oligosaccharide lipid A + H+ | cytosol | 2.4.1.56 | - | -
3-deoxy-D-manno-octulosonic acid transferase | CMP-3-deoxy-D-manno-octulosonate + 2,3,23-Tetrakis(beta-hydroxymyristoyl)-D-glucosaminyl-1,6-beta-D-glucosamine 1,4-bisphosphate → CMP + H+ + KDO-lipid IV(A) | cytosol | 2.4.99.12 | - | -
sedoheptulose 7-phosphate isomerase (reversible) | Sedoheptulose 7-phosphate ⇌ D-Glycero-D-manno-heptose 7-phosphate | cytosol | 5.3.1.- | - | -
D-glycero-D-manno-heptose 7-phosphate kinase | ATP + D-Glycero-D-manno-heptose 7-phosphate → ADP + D-Glycero-D-manno-heptose 1,7-bisphosphate + H+ | cytosol | 2.7.1.167, 2.7.7.70 | - | -
D-glycero-D-manno-heptose 1,7-bisphosphate phosphatase | D-Glycero-D-manno-heptose 1,7-bisphosphate + H2O → D-Glycero-D-manno-heptose 1-phosphate + phosphate | cytosol | 3.1.3.82, 3.1.3.83 | EC50959_RS14975 | -
D-glycero-D-manno-hepose 1-phosphate adenyltransferase | ATP + D-Glycero-D-manno-heptose 1-phosphate + H+ → ADP-D-glycero-D-manno-heptose + Diphosphate | cytosol | 2.7.1.167, 2.7.7.70 | - | -
ADP-D-glycero-D-manno-heptose epimerase | ADP-D-glycero-D-manno-heptose → ADP-L-glycero-D-manno-heptose | cytosol | 5.1.3.20 | EC50959_RS21260 | -
dTDP-4-dehydrorhamnose reductase, reversible | dTDP-4-dehydro-6-deoxy-L-mannose(2-) + H+ + NADPH ⇌ dTDP-L-rhamnose + NADP+ | cytosol | 1.1.1.133 | - | -
UDP-3-O-acetylglucosamine deacetylase | H2O + UDP-3-O-(3-hydroxytetradecanoyl)-N-acetylglucosamine → Acetate + UDP-3-O-(3-hydroxytetradecanoyl)-D-glucosamine | cytosol | 3.5.1.108 | WP_000595482.1 or EC50959_RS15480 | -
UDP-3-O-(3-hydroxymyristoyl)glucosamine acyltransferase | (R)-3-Hydroxytetradecanoyl-[acyl-carrier protein] + UDP-3-O-(3-hydroxytetradecanoyl)-D-glucosamine → acyl carrier protein + H+ + UDP-2,3-bis(3-hydroxytetradecanoyl)glucosamine | cytosol | 2.3.1.191 | EC50959_RS15085 | -
Lipid A disaccaride synthase | 2,3-Bis(3-hydroxytetradecanoyl)-beta-D-glucosaminyl 1-phosphate + UDP-2,3-bis(3-hydroxytetradecanoyl)glucosamine → H+ + Lipid A Disaccharide + UDP | cytosol | 2.4.1.182 | EC50959_RS15070 or WP_000139659.1 | -
Tetraacyldisaccharide 4kinase | ATP + Lipid A Disaccharide → ADP + H+ + 2,3,23-Tetrakis(beta-hydroxymyristoyl)-D-glucosaminyl-1,6-beta-D-glucosamine 1,4-bisphosphate | cytosol | 2.7.1.130 | WP_000570542.1 or EC50959_RS11545 | -
UDP-sugar hydrolase | H2O + UDP-2,3-bis(3-hydroxytetradecanoyl)glucosamine → 2 H+ + 2,3-Bis(3-hydroxytetradecanoyl)-beta-D-glucosaminyl 1-phosphate + UMP | cytosol | 3.6.1.45 | EC50959_RS13505 | -

Genes: EC50959_RS21260, EC50959_RS04650, EC50959_RS07800, EC50959_RS24330, EC50959_RS02075, EC50959_RS21310, EC50959_RS21285, WP_000810505.1, EC50959_RS14975, EC50959_RS21305, EC50959_RS21290, EC50959_RS21270, EC50959_RS21265, EC50959_RS21315, WP_000011601.1, EC50959_RS11530, EC50959_RS02530, WP_000922446.1, EC50959_RS15105, EC50959_RS19290, EC50959_RS01175, EC50959_RS15070, WP_000139659.1, WP_000570542.1, EC50959_RS11545, EC50959_RS15085, WP_000595482.1, EC50959_RS15480, EC50959_RS13505

Subsystem: Lipopolysaccharide biosynthesis